Valine, leucine and isoleucine degradation in an organism or community that the file does not name
Subsystem of CA1 (SystemsBioinformatics/pub-data), a genome-scale metabolic model of an organism or community that the file does not name. It holds 6 reactions and 4 genes.
The model file names no subsystems; reactions are grouped by the subsystem or pathway that their identifiers have in BiGG, VMH, KEGG or MetaCyc, so a group may be only a fragment of its pathway.

- H2O + 2-Methylprop-2-enoyl-CoA → (S)-3-Hydroxyisobutyryl-CoA in the cytosol. 3-hydroxyacyl-CoA dehydratase (3-hydroxyisobutyryl-CoA) (mitochondria) (EC 4.2.1.17), no gene assigned. BioCyc: META:METHYLACYLYLCOA-HYDROXY-RXN
BioPath Reaction: RXN01130
MetaNetX (MNX) Equation: MNXR32870
RHEA: 31175;31176;31177;31178
KEGG Reaction: R04224
- H2O + Trans-2-Methylbut-2-enoyl-CoA ⇌ (S)-3-Hydroxy-2-methylbutyryl-CoA in the cytosol. 2 Methylprop 2 enoyl CoA  2 Methylbut 2 enoyl CoA (EC 4.2.1.17), encoded by BP0627 or BP0662. BioCyc: META:TIGLYLCOA-HYDROXY-RXN
BioPath Reaction: RXN00987
MetaNetX (MNX) Equation: MNXR1873
RHEA: 31119;31120;31121;31122
KEGG Reaction: R04204
- NAD+ + (S)-3-Hydroxy-2-methylbutyryl-CoA ⇌ H+ + NADH + 2-Methyl-3-acetoacetyl-CoA in the cytosol. 3 hydroxyacyl CoA dehydrogenase  2 Methylacetoacetyl CoA (EC 1.1.1.35), no gene assigned. BioCyc: META:1.1.1.178-RXN
BioPath Reaction: RXN00605
MetaNetX (MNX) Equation: MNXR2909
RHEA: 13281;13282;13283;13284
KEGG Reaction: R04203
- CoA + 2-Methyl-3-acetoacetyl-CoA → Acetyl-CoA + Propanoyl-CoA in the cytosol. 2-Methylacetyl-CoA thiolase (EC 2.3.1.9), encoded by BP2059. BioCyc: META:METHYLACETOACETYLCOATHIOL-RXN
BioPath Reaction: RXN01541
MetaNetX (MNX) Equation: MNXR342
RHEA: 30719;30720;30721;30722
KEGG Reaction: R00927
- NAD+ + CoA + 3-Methyl-2-oxobutanoate → NADH + CO2 + Isobutyryl-CoA in the cytosol. 2-oxoisovalerate dehydrogenase (acylating; 3-methyl-2-oxobutanoate) (EC 1.2.1.25), encoded by BP0628. RHEA: 13997;13998;13999;14000
BioCyc: META:1.2.1.25-RXN
MetaNetX (MNX) Equation: MNXR3956
KEGG Reaction: R01210
- NAD+ + CoA + (S)-3-Methyl-2-oxopentanoate → NADH + CO2 + 2-Methylbutanoyl-CoA in the cytosol. 2-oxoisovalerate dehydrogenase (acylating; 3-methyl-2-oxopentanoate) (EC 1.2.1.25), encoded by BP0628. RHEA: 30907;30908;30909;30910
BioCyc: META:2KETO-3METHYLVALERATE-RXN
MetaNetX (MNX) Equation: MNXR3957
KEGG Reaction: R03171